Transport, Outer Membrane in an organism or community that the file does not name
Subsystem of LF_bin_17_pep (JianfengLiu1/Biohydrogen_GEMs_iMeta), a genome-scale metabolic model of an organism or community that the file does not name. It holds 6 reactions.
The model file names no subsystems; reactions are grouped by the subsystem or pathway that their identifiers have in BiGG, VMH, KEGG or MetaCyc, so a group may be only a fragment of its pathway.

1. Co transport via diffusion (extracellular to periplasm) (COt_1)
   Carbon monoxide [extracellular space] ⇌ Carbon monoxide [periplasm]
   Genes: none (spontaneous)

2. Hexadecanoate transport via facilitated irreversible diffusion (extracellular to periplasm) (HDCAtexi)
   Hexadecanoate (n-C16:0) [extracellular space] → Hexadecanoate (n-C16:0) [periplasm]

3. Cytosine transport in via diffusion (MCSNtex)
   5-Methylcytosine [extracellular space] ⇌ 5-Methylcytosine [periplasm]

4. Octadecanoate transport via facilitated irreversible diffusion (extracellular to periplasm) (OCDCAtexi)
   Octadecanoate (n-C18:0) [extracellular space] → Octadecanoate (n-C18:0) [periplasm]

5. R 3 Hydroxy acid transport diffusion C140  extracellularperiplasm (RHA140tex)
   3 Hydroxytetradecanoic acid [periplasm] ⇌ 3 Hydroxytetradecanoic acid [extracellular space]

6. R 3 Hydroxy acid transport diffusion C80  extracellular to periplasm (RHA80tex)
   3 hydroxyoctanoic acid [periplasm] ⇌ 3 hydroxyoctanoic acid [extracellular space]